485.9947 (emmamglass/Bacterial_Pathogens_GENRE_Database): Exchange and demand reactions
Organism: Neisseria gonorrhoeae
44 reactions.

Boundary reactions, extracellular, both ways: Ca2+; TPP; Co3+; L-Histidine; Dethiobiotin; Tetrathionate; Manganese(IV) oxide; Mg; Na+; K+; H2O; Ubiquinol-8; Phosphate; H+; Sulfite; Cytochrome c3+; methymenaquinol 7; L-Alanine; L-Arginine; L-Asparagine; L-Aspartate; L-Cysteine; L-Glutamine; L-Glutamate; Glycine; L-Isoleucine; L-Leucine; L-Lysine; L-Methionine; L-Phenylalanine; L-Proline; L-Serine; L-Threonine; L-Tryptophan; L-Tyrosine; L-Valine; D-Glucose; Co2+; Mn2+; Fe2+; Cl-; Histidine; O2.
Boundary reactions, cytosol, leaves the system: Biomass.